SRR9206146.asm1 (Gibbons-Lab/2021_microbiome_course_data): Selenoamino acid metabolism
Organism: an organism or community that the file does not name
6 reactions and 6 genes.
The model file names no subsystems; reactions are grouped by the subsystem or pathway that their identifiers have in BiGG, VMH, KEGG or MetaCyc, so a group may be only a fragment of its pathway.

reaction | equation | compartment | EC | gene rule | PMID
Se-Adenosylselenohomocysteine hydrolase | H2O + Se-Adenosylselenohomocysteine => Adenosine + Selenohomocysteine | cytosol | 3.3.1.1 | k141_171_2 | -
Se-Adenosylselenohomocysteine hydrolase | H2O + Se-Adenosylselenohomocysteine <=> Adenosine + Selenohomocysteine | cytosol | 3.3.1.1 | k141_171_2 | -
Selenate adenylyltransferase | ATP + H+ + Selenate => Adenylylselenate + Diphosphate | cytosol | 2.7.7.4 | k141_168_21 or (k141_168_19 and k141_168_20) | -
Adenylyl-selenate kinase | Adenylylselenate + ATP => 3'-Phosphoadenylylselenate + ADP + H+ | cytosol | 2.7.1.25 | k141_168_21 or (k141_168_19 and k141_168_20) | -
O3-Acetyl-L-serine acetate-lyase (adding hydrogen sulfide), cytosol | O-Acetyl-L-serine + Selenide => Acetate + Selenocysteine | cytosol | 2.5.1.47 | k141_71_7 | -
Selenocysteine lyase (nadph) | NADPH + Selenocysteine => L-Alanine + NADP+ + Selenide | cytosol | - | k141_528_5 | -

Genes: k141_71_7, k141_168_21, k141_168_19, k141_168_20, k141_171_2, k141_528_5